L_lactis_310 (DriesClose/Validation-PaRMMoSaHN): pyruvate fermentation to (R)-acetoin I
Organism: an organism or community that the file does not name
8 reactions and 6 genes.

1. (R)-Acetoin:NAD+ oxidoreductase, EC 1.1.1.303
   NAD + (-)-acetoin ⇌ H+ + NADH + DTYL  (cytosol)
   Genes: MAHDIM_00660

2. pyruvate:pyruvate acetaldehydetransferase (decarboxylating), EC 2.2.1.6, 4.1.3.18
   H+ + 2 Pyruvate → CO2 + ALCTT  (cytosol)
   Genes: (MAHDIM_06735 or MAHDIM_06895 or MAHDIM_11745) and MAHDIM_06900

3. 2-Acetolactate pyruvate-lyase (carboxylating), EC 2.2.1.6, 4.1.3.18
   ALCTT + TPP ⇌ Pyruvate + 2-Hydroxyethyl-ThPP  (cytosol)
   Genes: (MAHDIM_06735 or MAHDIM_06895 or MAHDIM_11745) and MAHDIM_06900

4. pyruvate:thiamin diphosphate acetaldehydetransferase (decarboxylating), EC 2.2.1.6, 4.1.3.18
   H+ + Pyruvate + TPP → CO2 + 2-Hydroxyethyl-ThPP  (cytosol)
   Genes: MAHDIM_00660 and (MAHDIM_00665 or MAHDIM_06900) and (MAHDIM_06735 or MAHDIM_06895 or MAHDIM_11745)

5. (S)-2-Aceto-2-hydroxybutanoate pyruvate-lyase (carboxylating), EC 2.2.1.6, 4.1.3.18
   2-Hydroxyethyl-ThPP + 2-Oxobutyrate ⇌ TPP + 2-Aceto-2-hydroxybutanoate  (cytosol)
   Genes: (MAHDIM_06735 or MAHDIM_06895 or MAHDIM_11745) and MAHDIM_06900

6. (S)-2-Acetolactate pyruvate-lyase (carboxylating), EC 2.2.1.6, 4.1.3.18
   TPP + (2S)-2-hydroxy-2-methyl-3-oxobutanoate ⇌ Pyruvate + 2-Hydroxyethyl-ThPP  (cytosol)
   Genes: (MAHDIM_06735 or MAHDIM_06895 or MAHDIM_11745) and MAHDIM_06900

7. pyruvate:2-oxobutanoate acetaldehydetransferase (decarboxylating), EC 2.2.1.6, 4.1.3.18
   H+ + Pyruvate + 2-Oxobutyrate → CO2 + 2-Aceto-2-hydroxybutanoate  (cytosol)
   Genes: (MAHDIM_06735 or MAHDIM_06895 or MAHDIM_11745) and MAHDIM_06900

8. pyruvate:pyruvate acetaldehydetransferase (decarboxylating), EC 2.2.1.6, 4.1.3.18
   H+ + 2 Pyruvate → CO2 + (2S)-2-hydroxy-2-methyl-3-oxobutanoate  (cytosol)
   Genes: (MAHDIM_06735 or MAHDIM_06895 or MAHDIM_11745) and MAHDIM_06900

Genes: MAHDIM_06735, MAHDIM_06895, MAHDIM_11745, MAHDIM_06900, MAHDIM_00660, MAHDIM_00665